Benzoate degradation in Limosilactobacillus reuteri
Subsystem of Lactobacillus reuteri strain ZLR003 (Tjmoutinho/Lactobacillus), a genome-scale metabolic model of Limosilactobacillus reuteri. It holds 4 reactions and 3 genes.
The model file names no subsystems; reactions are grouped by the subsystem or pathway that their identifiers have in BiGG, VMH, KEGG or MetaCyc, so a group may be only a fragment of its pathway.

1. (S)-3-Hydroxybutanoyl-CoA:NADP+ oxidoreductase (rxn01452_c), EC 1.1.1.157
   NADP + (S)-3-Hydroxybutyryl-CoA <=> NADPH + H+ + Acetoacetyl-CoA  (cytosol)
   Genes: 1598__SBML_DOToSBML_DOT__peg_._1101 or 1598__SBML_DOToSBML_DOT__peg_._1101

2. rxn11610 (rxn11610_c), EC 3.7.1.-
   H2O + 4-Carboxy-2-hydroxymuconate semialdehyde <=> Formate + H+ + 4-Methylene-2-oxoglutarate  (cytosol)
   Genes: 1598__SBML_DOToSBML_DOT__peg_._1485

3. 4-Carboxymuconolactone carboxy-lyase (rxn02483_c), EC 4.1.1.44
   H+ + 4-Carboxymuconolactone => CO2 + 3-oxoadipate-enol-lactone  (cytosol)
   Genes: 1598__SBML_DOToSBML_DOT__peg_._1257

4. rxn03873 (rxn03873_c), EC 3.7.1.-, 3.7.1.21
   2 H2O + 6-Ketoxycyclohex-1-ene-1-carboxyl-CoA <=> H+ + 3-Hydroxypimelyl-CoA  (cytosol)
   Genes: 1598__SBML_DOToSBML_DOT__peg_._1485